One subsystem of AGORA2 Escherichia coli MP021017 9, a genome-scale metabolic model of Escherichia coli MP021017 9, version 2.01: 7 reactions and 6 genes.

1. carbamate hydro-lyase, EC 4.2.1.104
   Cyanate + H2O -> Carbamate  (cytosol)
   Genes: WP_000616241.1 or ECMP0210179_RS01965
   MetaNetX MNXR17227

2. carbamate hydro-lyase, EC 4.2.1.104
   Carbamate + 2 H+ <-> CO2 + Ammonium  (cytosol)
   Genes: ECMP0210179_RS01965 or WP_000616241.1
   MetaNetX MNXR81877

3. Cyanate C-N-lyase
   Cyanate + H+ + Bicarbonate <-> Carbamate + CO2  (cytosol)
   Genes: WP_000616241.1 or ECMP0210179_RS01965

4. NADH:hydroxylamine oxidoreductase
   H2O + NAD+ + Ammonium <-> 2 H+ + Hydroxylamine + NADH  (cytosol)
   Genes: ECMP0210179_RS04495 or WP_000458809.1

5. nitric oxide dioxygenase, EC 1.14.12.17
   NADH + 2 Nitric oxide + 2 O2 -> H+ + NAD+ + 2 Nitrate  (cytosol)
   Genes: 1116063.3.2820_88.peg
   MetaNetX MNXR3849

6. nitric oxide dioxygenase, EC 1.14.12.17
   NADPH + 2 Nitric oxide + 2 O2 -> H+ + NADP+ + 2 Nitrate  (cytosol)
   Genes: 1116063.3.2820_88.peg
   MetaNetX MNXR3850

7. Ureidoglycolate hydrolase, EC 3.5.3.19
   H2O + 2 H+ + (-)-Ureidoglycolate -> CO2 + glyoxylate + 2 Ammonium  (cytosol)
   Genes: ECMP0210179_RS02755
   MetaNetX MNXR84388

Genes: WP_000616241.1, ECMP0210179_RS01965, ECMP0210179_RS04495, WP_000458809.1, 1116063.3.2820_88.peg, ECMP0210179_RS02755

Subsystem: Nitrogen metabolism